A KEGG organism pathway
Organism: Bacillus velezensis NAU-B3 (Prokaryotes > Bacteria > Bacilli > Bacillus) (part 3 of 8)
Genes are placed on KEGG's reference pathway by orthology. The organism may not use every step.

Reaction sequence 21:
4) 3-Dehydroshikimate <=> Shikimate. Shikimate + NADP+ <=> 3-Dehydroshikimate + NADPH + H+ (R02413, EC 1.1.1.25). Catalysed by shikimate dehydrogenase: aroE3 (BAPNAU_1183).
5) Shikimate <=> Shikimate 3-phosphate. ATP + Shikimate <=> ADP + Shikimate 3-phosphate (R02412, EC 2.7.1.71). Catalysed by shikimate kinase: aroK1 (BAPNAU_0282).
6) Shikimate 3-phosphate <=> 5-O-(1-Carboxyvinyl)-3-phosphoshikimate. Phosphoenolpyruvate + Shikimate 3-phosphate <=> Orthophosphate + 5-O-(1-Carboxyvinyl)-3-phosphoshikimate (R03460, EC 2.5.1.19). Catalysed by 3-phosphoshikimate 1-carboxyvinyltransferase: aroE5 (BAPNAU_1511).
7) 5-O-(1-Carboxyvinyl)-3-phosphoshikimate <=> Chorismate. 5-O-(1-Carboxyvinyl)-3-phosphoshikimate <=> Chorismate + Orthophosphate (R01714, EC 4.2.3.5). Catalysed by chorismate synthase: aroF (BAPNAU_1500).

Reaction sequence 22:
1) D-Fructose 6-phosphate <=> D-Glucosamine 6-phosphate. L-Glutamine + D-Fructose 6-phosphate <=> L-Glutamate + D-Glucosamine 6-phosphate (R00768, EC 2.6.1.16). Catalysed by glutamine---fructose-6-phosphate transaminase (isomerizing): glmS (BAPNAU_0182).
2) D-Glucosamine 6-phosphate <=> alpha-D-Glucosamine 1-phosphate. alpha-D-Glucosamine 1-phosphate <=> D-Glucosamine 6-phosphate (R02060, EC 5.4.2.10). Catalysed by phosphoglucosamine mutase: glmM (BAPNAU_0181).
3) alpha-D-Glucosamine 1-phosphate <=> N-Acetyl-alpha-D-glucosamine 1-phosphate. Acetyl-CoA + alpha-D-Glucosamine 1-phosphate <=> CoA + N-Acetyl-alpha-D-glucosamine 1-phosphate (R05332, EC 2.3.1.157). Catalysed by bifunctional UDP-N-acetylglucosamine pyrophosphorylase / glucosamine-1-phosphate N-acetyltransferase: glmU (BAPNAU_0050).
4) N-Acetyl-alpha-D-glucosamine 1-phosphate <=> UDP-N-acetyl-alpha-D-glucosamine. UTP + N-Acetyl-alpha-D-glucosamine 1-phosphate <=> Diphosphate + UDP-N-acetyl-alpha-D-glucosamine (R00416, EC 2.7.7.23). Catalysed by bifunctional UDP-N-acetylglucosamine pyrophosphorylase / glucosamine-1-phosphate N-acetyltransferase: glmU.
5) UDP-N-acetyl-alpha-D-glucosamine <=> UDP-N-acetyl-3-(1-carboxyvinyl)-D-glucosamine. Phosphoenolpyruvate + UDP-N-acetyl-alpha-D-glucosamine <=> UDP-N-acetyl-3-(1-carboxyvinyl)-D-glucosamine + Orthophosphate (R00660, EC 2.5.1.7). Catalysed by UDP-N-acetylglucosamine 1-carboxyvinyltransferase: murA1 (BAPNAU_3593), murAB (BAPNAU_3627).
6) UDP-N-acetyl-3-(1-carboxyvinyl)-D-glucosamine <=> UDP-N-acetylmuramate. UDP-N-acetylmuramate + NAD+ <=> UDP-N-acetyl-3-(1-carboxyvinyl)-D-glucosamine + NADH + H+ (R03191, EC 1.3.1.98). Catalysed by UDP-N-acetylmuramate dehydrogenase: murB (BAPNAU_2244). Alternatively: UDP-N-acetylmuramate + NADP+ <=> UDP-N-acetyl-3-(1-carboxyvinyl)-D-glucosamine + NADPH + H+ (R03192, EC 1.3.1.98). Catalysed by UDP-N-acetylmuramate dehydrogenase: murB.

Reaction sequence 23 (genes listed for only part of it):
1) Oxaloacetate + Propanoyl-CoA <=> 2-Methylcitrate. 2-Methylcitrate + CoA <=> Propanoyl-CoA + Oxaloacetate + H2O (R00931, EC 2.3.3.5). Catalysed by 2-methylcitrate synthase: citZ.
2) 2-Methylcitrate <=> 2-Methyl-trans-aconitate. Reaction R11263. No gene is listed for this step.
3) 2-Methyl-trans-aconitate <=> (Z)-But-2-ene-1,2,3-tricarboxylate. Reaction R11264. No gene is listed for this step.
  Alternative to steps 2-3: 2-Methylcitrate <=> (Z)-But-2-ene-1,2,3-tricarboxylate. 2-Methylcitrate <=> (Z)-But-2-ene-1,2,3-tricarboxylate + H2O (R04424, EC 4.2.1.79). Catalysed by 2-methylcitrate dehydratase: prpD (BAPNAU_1344).
4) (Z)-But-2-ene-1,2,3-tricarboxylate <=> (2S,3R)-3-Hydroxybutane-1,2,3-tricarboxylate. (2S,3R)-3-Hydroxybutane-1,2,3-tricarboxylate <=> (Z)-But-2-ene-1,2,3-tricarboxylate + H2O (R04425, EC 4.2.1.99). Catalysed by aconitate hydratase A / 2-methylisocitrate dehydratase: acnA.
5) (2S,3R)-3-Hydroxybutane-1,2,3-tricarboxylate <=> Succinate. (2S,3R)-3-Hydroxybutane-1,2,3-tricarboxylate <=> Pyruvate + Succinate (R00409, EC 4.1.3.30). Catalysed by methylisocitrate lyase: prpB (BAPNAU_1345).
6) Succinate <=> Fumarate. Reaction R02164 (sdhA1, sdhB, sdhC), as in step 8 of reaction sequence 5.
7) Fumarate <=> (S)-Malate. Reaction R01082 (fumC), as in step 9 of reaction sequence 5.
8) (S)-Malate <=> Oxaloacetate. Reaction R00342 (mdh), as in step 10 of reaction sequence 5.

Reaction sequence 24:
1) L-Glutamate <=> N-Acetyl-L-glutamate. Acetyl-CoA + L-Glutamate <=> CoA + N-Acetyl-L-glutamate (R00259, EC 2.3.1.1). Catalysed by glutamate N-acetyltransferase / amino-acid N-acetyltransferase: argJ (BAPNAU_2675).
2) N-Acetyl-L-glutamate <=> N-Acetyl-L-glutamate 5-phosphate. ATP + N-Acetyl-L-glutamate <=> ADP + N-Acetyl-L-glutamate 5-phosphate (R02649, EC 2.7.2.8). Catalysed by acetylglutamate kinase: argB (BAPNAU_2674).
3) N-Acetyl-L-glutamate 5-phosphate <=> N-Acetyl-L-glutamate 5-semialdehyde. N-Acetyl-L-glutamate 5-semialdehyde + Orthophosphate + NADP+ <=> N-Acetyl-L-glutamate 5-phosphate + NADPH + H+ (R03443, EC 1.2.1.38). Catalysed by N-acetyl-gamma-glutamyl-phosphate reductase: argC (BAPNAU_2676).
4) N-Acetyl-L-glutamate 5-semialdehyde <=> N-Acetylornithine. N-Acetylornithine + 2-Oxoglutarate <=> N-Acetyl-L-glutamate 5-semialdehyde + L-Glutamate (R02283, EC 2.6.1.11). Catalysed by acetylornithine/N-succinyldiaminopimelate aminotransferase: argD (BAPNAU_2673).
5) N-Acetylornithine <=> L-Ornithine. N-Acetylornithine + H2O <=> Acetate + L-Ornithine (R00669, EC 3.5.1.16). Catalysed by acetylornithine deacetylase: yodQ (BAPNAU_1791). Alternatively: N-Acetylornithine + L-Glutamate <=> L-Ornithine + N-Acetyl-L-glutamate (R02282, EC 2.3.1.35). Catalysed by glutamate N-acetyltransferase / amino-acid N-acetyltransferase: argJ.

Reaction sequence 25:
1) L-Methionine <=> S-Adenosyl-L-methionine. Reaction R00177 (metK), as in step 1 of reaction sequence 7.
2) S-Adenosyl-L-methionine <=> S-Adenosyl-L-homocysteine (R10404, EC 2.1.1.-). Catalysed by putative AdoMet-dependent methyltransferase: yrrT (BAPNAU_1124).
3) S-Adenosyl-L-homocysteine <=> S-Ribosyl-L-homocysteine. S-Adenosyl-L-homocysteine + H2O <=> S-Ribosyl-L-homocysteine + Adenine (R00194, EC 3.2.2.9). Catalysed by adenosylhomocysteine nucleosidase: mtn.
4) S-Ribosyl-L-homocysteine <=> L-Homocysteine. S-Ribosyl-L-homocysteine <=> (S)-4,5-Dihydroxypentane-2,3-dione + L-Homocysteine (R01291, EC 4.4.1.21). Catalysed by S-ribosylhomocysteine lyase: luxS (BAPNAU_2932).
5) L-Homocysteine <=> L-Cystathionine. O-Acetyl-L-serine + L-Homocysteine <=> L-Cystathionine + Acetate (R10305, EC 2.5.1.134). Catalysed by cystathionine beta-synthase (O-acetyl-L-serine): yrhA (BAPNAU_1126).
6) L-Cystathionine <=> L-Cysteine. L-Cystathionine + H2O <=> L-Cysteine + Ammonia + 2-Oxobutanoate (R01001, EC 4.4.1.1). Catalysed by cystathionine gamma-lyase / homocysteine desulfhydrase: yrhB (BAPNAU_1127).

Reaction sequence 26 (genes listed for only part of it):
1) Prephenate <=> 3-[(4R)-4-Hydroxycyclohexa-1,5-dien-1-yl]-2-oxopropanoate. Prephenate <=> 3-[(4R)-4-Hydroxycyclohexa-1,5-dien-1-yl]-2-oxopropanoate + CO2 (R10934, EC 4.1.1.100). Catalysed by prephenate decarboxylase: bacA (BAPNAU_3689).
2) 3-[(4R)-4-Hydroxycyclohexa-1,5-dien-1-yl]-2-oxopropanoate <=> 3-[(1E,4R)-4-Hydroxycyclohex-2-en-1-ylidene]-2-oxopropanoate (R11065, EC 5.3.3.19). Catalysed by 3-[(4R)-4-hydroxycyclohexa-1,5-dien-1-yl]-2-oxopropanoate isomerase: bacB (BAPNAU_3688).
3) 3-[(1E,4R)-4-Hydroxycyclohex-2-en-1-ylidene]-2-oxopropanoate <=> (3E)-3-[(1R,5R,6S)-5-Hydroxy-7-oxabicyclo[4.1.0]heptan-2-ylidene]-2-oxopropanoate. Reaction R11066. No gene is listed for this step.
4) (3E)-3-[(1R,5R,6S)-5-Hydroxy-7-oxabicyclo[4.1.0]heptan-2-ylidene]-2-oxopropanoate <=> 3-[(1R,2S,5R,6S)-5-Hydroxy-7-oxabicyclo[4.1.0]heptan-2-yl]-2-oxopropanoate. (3E)-3-[(1R,5R,6S)-5-Hydroxy-7-oxabicyclo[4.1.0]heptan-2-ylidene]-2-oxopropanoate + NADH + H+ <=> 3-[(1R,2S,5R,6S)-5-Hydroxy-7-oxabicyclo[4.1.0]heptan-2-yl]-2-oxopropanoate + NAD+ (R11067). Catalysed by bacilysin biosynthesis oxidoreductase BacG: ywfH (BAPNAU_3683).
5) 3-[(1R,2S,5R,6S)-5-Hydroxy-7-oxabicyclo[4.1.0]heptan-2-yl]-2-oxopropanoate <=> L-Dihydroanticapsin. 3-[(1R,2S,5R,6S)-5-Hydroxy-7-oxabicyclo[4.1.0]heptan-2-yl]-2-oxopropanoate + L-Phenylalanine <=> L-Dihydroanticapsin + Phenylpyruvate (R11068). Catalysed by bacilysin biosynthesis transaminase BacF: ywfG (BAPNAU_3684).
6) L-Dihydroanticapsin <=> L-Anticapsin. L-Dihydroanticapsin + NAD+ <=> L-Anticapsin + NADH + H+ (R10917, EC 1.1.1.385). Catalysed by dihydroanticapsin dehydrogenase: bacC (BAPNAU_3687).
7) L-Anticapsin <=> Bacilysin. L-Anticapsin + L-Alanine + ATP <=> Bacilysin + Orthophosphate + ADP (R11064, EC 6.3.2.49). Catalysed by L-alanine-L-anticapsin ligase: bacD (BAPNAU_3686).

Reaction sequence 27:
1) UDP <=> dUDP. Reaction R02018 (nrdE1, nrdE3, nrdF1, nrdF3), as in step 7 of reaction sequence 18.
2) dUDP <=> dUTP. Reaction R02331 (ndk), as in step 8 of reaction sequence 18.
3) dUTP <=> dUMP. dUTP + H2O <=> dUMP + Diphosphate (R02100, EC 3.6.1.23). Catalysed by dUTP diphosphatase: dut (BAPNAU_1684), yncF (BAPNAU_1982).
4) dUMP <=> dTMP. dUMP + 5,10-Methylenetetrahydrofolate <=> Dihydrofolate + dTMP (R02101, EC 2.1.1.45). Catalysed by thymidylate synthase: thyA1 (BAPNAU_1689), thyA3 (BAPNAU_1732).
5) dTMP <=> dTDP. ATP + dTMP <=> ADP + dTDP (R02094, EC 2.7.4.9). Catalysed by dTMP kinase: tmk (BAPNAU_0028).
6) dTDP <=> dTTP. ATP + dTDP <=> ADP + dTTP (R02093, EC 2.7.4.6). Catalysed by nucleoside-diphosphate kinase: ndk.

Reaction sequence 28:
1) IMP <=> Xanthosine 5'-phosphate. IMP + NAD+ + H2O <=> Xanthosine 5'-phosphate + NADH + H+ (R01130, EC 1.1.1.205). Catalysed by IMP dehydrogenase: guaB (BAPNAU_0009).
2) Xanthosine 5'-phosphate <=> GMP. ATP + Xanthosine 5'-phosphate + Ammonia <=> AMP + Diphosphate + GMP (R01230, EC 6.3.5.2). Catalysed by GMP synthase (glutamine-hydrolysing): guaA (BAPNAU_0595). Alternatively: ATP + Xanthosine 5'-phosphate + L-Glutamine + H2O <=> AMP + Diphosphate + GMP + L-Glutamate (R01231, EC 6.3.5.2). Catalysed by GMP synthase (glutamine-hydrolysing): guaA.
3) GMP <=> GDP. ATP + GMP <=> ADP + GDP (R00332, EC 2.7.4.8). Catalysed by guanylate kinase: gmk (BAPNAU_2201).
4) GDP <=> GTP. ATP + GDP <=> ADP + GTP (R00330, EC 2.7.4.6). Catalysed by nucleoside-diphosphate kinase: ndk.

Reaction sequence 29:
1) UMP <=> UDP. ATP + UMP <=> ADP + UDP (R00158, EC 2.7.4.22). Catalysed by uridylate kinase: pyrH (BAPNAU_2116).
2) UDP <=> UTP. ATP + UDP <=> ADP + UTP (R00156, EC 2.7.4.6). Catalysed by nucleoside-diphosphate kinase: ndk.
3) UTP <=> CTP. ATP + UTP + Ammonia <=> ADP + Orthophosphate + CTP (R00571, EC 6.3.4.2). Catalysed by CTP synthase: pyrG (BAPNAU_3632). Alternatively: ATP + UTP + L-Glutamine + H2O <=> ADP + Orthophosphate + CTP + L-Glutamate (R00573, EC 6.3.4.2). Catalysed by CTP synthase: pyrG.
4) CTP <=> CDP. ATP + CDP <=> ADP + CTP (R00570, EC 2.7.4.6). Catalysed by nucleoside-diphosphate kinase: ndk.

Reaction sequence 30:
1) L-Aspartate <=> Iminoaspartate. L-Aspartate + Oxygen <=> Iminoaspartate + Hydrogen peroxide (R00481, EC 1.4.3.16). Catalysed by L-aspartate oxidase: nadB (BAPNAU_1066).
2) Iminoaspartate <=> Quinolinate. Quinolinate + 2 H2O + Orthophosphate <=> Iminoaspartate + Glycerone phosphate (R04292, EC 2.5.1.72). Catalysed by quinolinate synthase: nadA (BAPNAU_1068).
3) Quinolinate <=> Nicotinate D-ribonucleotide. Nicotinate D-ribonucleotide + Diphosphate + CO2 <=> Quinolinate + 5-Phospho-alpha-D-ribose 1-diphosphate (R03348, EC 2.4.2.19). Catalysed by nicotinate-nucleotide pyrophosphorylase (carboxylating): nadC (BAPNAU_1067).
4) Nicotinate D-ribonucleotide <=> Deamino-NAD+. ATP + Nicotinate D-ribonucleotide <=> Diphosphate + Deamino-NAD+ (R03005, EC 2.7.7.18). Catalysed by nicotinate-nucleotide adenylyltransferase: nadD (BAPNAU_1185).
5) Deamino-NAD+ <=> NAD+. ATP + Deamino-NAD+ + Ammonia <=> AMP + Diphosphate + NAD+ (R00189, EC 6.3.1.5). Catalysed by NAD+ synthase: nadE (BAPNAU_0277).

Reaction sequence 31:
1) L-Valine <=> 3-Methyl-2-oxobutanoic acid. Reaction R01214 (ybgE, ywaA), as in step 5 of reaction sequence 6.
2) 3-Methyl-2-oxobutanoic acid <=> 2-Dehydropantoate. 5,10-Methylenetetrahydrofolate + 3-Methyl-2-oxobutanoic acid + H2O <=> Tetrahydrofolate + 2-Dehydropantoate (R01226, EC 2.1.2.11). Catalysed by 3-methyl-2-oxobutanoate hydroxymethyltransferase: panB (BAPNAU_1529).
3) 2-Dehydropantoate <=> (R)-Pantoate. (R)-Pantoate + NADP+ <=> 2-Dehydropantoate + NADPH + H+ (R02472, EC 1.1.1.169). Catalysed by 2-dehydropantoate 2-reductase: ylbQ (BAPNAU_2256), ykpB (BAPNAU_2339), panE (BAPNAU_3183).
4) New starting compound: L-Aspartate <=> beta-Alanine. L-Aspartate <=> beta-Alanine + CO2 (R00489, EC 4.1.1.11). Catalysed by aspartate 1-decarboxylase: panD (BAPNAU_1531).
5) (R)-Pantoate + beta-Alanine <=> Pantothenate. ATP + (R)-Pantoate + beta-Alanine <=> AMP + Diphosphate + Pantothenate (R02473, EC 6.3.2.1). Catalysed by pantoate--beta-alanine ligase: panC (BAPNAU_1530).

Reaction sequence 32:
1) Pantothenate <=> D-4'-Phosphopantothenate. ATP + Pantothenate <=> ADP + D-4'-Phosphopantothenate (R03018, EC 2.7.1.33). Catalysed by type I pantothenate kinase: coaA (BAPNAU_1397); type III pantothenate kinase: yacB (BAPNAU_0070).
2) D-4'-Phosphopantothenate <=> (R)-4'-Phosphopantothenoyl-L-cysteine. CTP + D-4'-Phosphopantothenate + L-Cysteine <=> CMP + Diphosphate + (R)-4'-Phosphopantothenoyl-L-cysteine (R04231, EC 6.3.2.5). Catalysed by phosphopantothenoylcysteine decarboxylase / phosphopantothenate---cysteine ligase: yloI (BAPNAU_2199).
3) (R)-4'-Phosphopantothenoyl-L-cysteine <=> Pantetheine 4'-phosphate. (R)-4'-Phosphopantothenoyl-L-cysteine <=> Pantetheine 4'-phosphate + CO2 (R03269, EC 4.1.1.36). Catalysed by phosphopantothenoylcysteine decarboxylase / phosphopantothenate---cysteine ligase: yloI.
4) Pantetheine 4'-phosphate <=> Dephospho-CoA. ATP + Pantetheine 4'-phosphate <=> Diphosphate + Dephospho-CoA (R03035, EC 2.7.7.3). Catalysed by pantetheine-phosphate adenylyltransferase: coaD (BAPNAU_2265).
5) Dephospho-CoA <=> CoA. ATP + Dephospho-CoA <=> ADP + CoA (R00130, EC 2.7.1.24). Catalysed by dephospho-CoA kinase: coaE (BAPNAU_0943).

Reaction sequence 33 (genes listed for only part of it):
1) Pimeloyl-[acyl-carrier protein] <=> 8-Amino-7-oxononanoate. Pimeloyl-[acyl-carrier protein] + L-Alanine <=> 8-Amino-7-oxononanoate + Acyl-carrier protein + CO2 (R10124, EC 2.3.1.47). Catalysed by 8-amino-7-oxononanoate synthase: bioF (BAPNAU_1917).
2) New starting compound: Pimeloyl-CoA <=> 8-Amino-7-oxononanoate. Pimeloyl-CoA + L-Alanine <=> 8-Amino-7-oxononanoate + CoA + CO2 (R03210, EC 2.3.1.47). Catalysed by 8-amino-7-oxononanoate synthase: bioF.
3) 8-Amino-7-oxononanoate <=> 7,8-Diaminononanoate. Reaction R03231. No gene is listed for this step.
  Alternative to step 3: 8-Amino-7-oxononanoate <=> 7,8-Diaminononanoate. L-Lysine + 8-Amino-7-oxononanoate <=> L-2-Aminoadipate 6-semialdehyde + 7,8-Diaminononanoate (R10699, EC 2.6.1.105). Catalysed by lysine---8-amino-7-oxononanoate aminotransferase: bioA (BAPNAU_1916).
4) 7,8-Diaminononanoate <=> Dethiobiotin. ATP + 7,8-Diaminononanoate + CO2 <=> ADP + Orthophosphate + Dethiobiotin (R03182, EC 6.3.3.3). Catalysed by dethiobiotin synthetase: bioD (BAPNAU_1918).
5) Dethiobiotin <=> Biotin. Dethiobiotin + Sulfur donor + 2 S-Adenosyl-L-methionine + 2 e- + 2 H+ <=> Biotin + 2 L-Methionine + 2 5'-Deoxyadenosine (R01078, EC 2.8.1.6). Catalysed by biotin synthase: bioB (BAPNAU_1919).

Reaction sequence 34:
1) D-Galacturonate <=> D-Tagaturonate (R01983, EC 5.3.1.12). Catalysed by glucuronate isomerase: uxaC (BAPNAU_2552).
2) D-Tagaturonate <=> D-Altronate. D-Altronate + NAD+ <=> D-Tagaturonate + NADH + H+ (R02555, EC 1.1.1.58). Catalysed by tagaturonate reductase: uxaB (BAPNAU_2549).
3) D-Altronate <=> 2-Dehydro-3-deoxy-D-gluconate. D-Altronate <=> 2-Dehydro-3-deoxy-D-gluconate + H2O (R01540, EC 4.2.1.7). Catalysed by altronate hydrolase: uxaA (BAPNAU_2548).
4) 2-Dehydro-3-deoxy-D-gluconate <=> 2-Dehydro-3-deoxy-6-phospho-D-gluconate. ATP + 2-Dehydro-3-deoxy-D-gluconate <=> ADP + 2-Dehydro-3-deoxy-6-phospho-D-gluconate (R01541, EC 2.7.1.45). Catalysed by 2-dehydro-3-deoxygluconokinase: kdgK (BAPNAU_1947).
5) 2-Dehydro-3-deoxy-6-phospho-D-gluconate <=> Pyruvate + D-Glyceraldehyde 3-phosphate. 2-Dehydro-3-deoxy-6-phospho-D-gluconate <=> D-Glyceraldehyde 3-phosphate + Pyruvate (R05605, EC 4.1.2.14). Catalysed by 2-dehydro-3-deoxyphosphogluconate aldolase / (4S)-4-hydroxy-2-oxoglutarate aldolase: kdgA (BAPNAU_1945).

Reaction sequence 35:
1) GTP <=> (8S)-3',8-Cyclo-7,8-dihydroguanosine 5'-triphosphate. GTP + S-Adenosyl-L-methionine + Reduced acceptor <=> (8S)-3',8-Cyclo-7,8-dihydroguanosine 5'-triphosphate + 5'-Deoxyadenosine + L-Methionine + Acceptor (R09394, EC 4.1.99.22). Catalysed by GTP 3',8-cyclase: moaA (BAPNAU_3586).
2) (8S)-3',8-Cyclo-7,8-dihydroguanosine 5'-triphosphate <=> Precursor Z. (8S)-3',8-Cyclo-7,8-dihydroguanosine 5'-triphosphate + H2O <=> Precursor Z + Diphosphate (R11372, EC 4.6.1.17). Catalysed by cyclic pyranopterin monophosphate synthase: moaC (BAPNAU_0561).
3) Precursor Z <=> Molybdopterin. Precursor Z + 2 Thiocarboxy-[sulfur-carrier protein] <=> Molybdopterin + 2 Sulfur-carrier protein (R09395, EC 2.8.1.12). Catalysed by molybdopterin synthase catalytic subunit: moaE (BAPNAU_2351).
4) Molybdopterin <=> Adenylated molybdopterin. ATP + Molybdopterin <=> Diphosphate + Adenylated molybdopterin (R09726, EC 2.7.7.75). Catalysed by molybdopterin adenylyltransferase: moaB (BAPNAU_0911).
5) Adenylated molybdopterin <=> Molybdoenzyme molybdenum cofactor. Adenylated molybdopterin + Molybdate <=> Molybdoenzyme molybdenum cofactor + AMP + H2O (R09735, EC 2.10.1.1). Catalysed by molybdopterin molybdotransferase: moeA (BAPNAU_2353).

Reaction sequence 36:
1) IMP <=> N6-(1,2-Dicarboxyethyl)-AMP. GTP + IMP + L-Aspartate <=> GDP + Orthophosphate + N6-(1,2-Dicarboxyethyl)-AMP (R01135, EC 6.3.4.4). Catalysed by adenylosuccinate synthase: purA (BAPNAU_3931).
2) N6-(1,2-Dicarboxyethyl)-AMP <=> AMP. N6-(1,2-Dicarboxyethyl)-AMP <=> Fumarate + AMP (R01083, EC 4.3.2.2). Catalysed by adenylosuccinate lyase: purB.
3) AMP <=> ADP. ATP + AMP <=> 2 ADP (R00127, EC 2.7.4.3). Catalysed by adenylate kinase: adk (BAPNAU_0136).
4) ADP <=> ATP. ATP + NDP <=> ADP + Nucleoside triphosphate (R00331, EC 2.7.4.6). Catalysed by nucleoside-diphosphate kinase: ndk.

Reaction sequence 37:
1) L-Arginine <=> Agmatine. L-Arginine <=> Agmatine + CO2 (R00566, EC 4.1.1.19). Catalysed by arginine decarboxylase: speA (BAPNAU_2304).
2) Agmatine <=> Putrescine. Agmatine + H2O <=> Putrescine + Urea (R01157, EC 3.5.3.11). Catalysed by agmatinase: speB (BAPNAU_3657).
3) New starting compound: S-Adenosyl-L-methionine <=> S-Adenosylmethioninamine. Reaction R00178 (speD), as in step 2 of reaction sequence 7.
4) S-Adenosylmethioninamine + Putrescine <=> Spermidine. Reaction R01920 (speE), as in step 3 of reaction sequence 7.

Reaction sequence 38:
1) D-Ribulose 5-phosphate + Formaldehyde <=> D-arabino-Hex-3-ulose 6-phosphate (R05338, EC 4.1.2.43). Catalysed by 3-hexulose-6-phosphate synthase: hxlA (BAPNAU_0307).
2) D-arabino-Hex-3-ulose 6-phosphate <=> D-Fructose 6-phosphate (R05339, EC 5.3.1.27). Catalysed by 6-phospho-3-hexuloisomerase: hxlB (BAPNAU_0306).
3) D-Fructose 6-phosphate <=> D-Fructose 1,6-bisphosphate. Reaction R00756 (pfkA), as in step 3 of reaction sequence 8.
4) D-Fructose 1,6-bisphosphate <=> D-Glyceraldehyde 3-phosphate. Reaction R01068 (fbaA), as in step 4 of reaction sequence 8.

Reaction sequence 39 (genes listed for only part of it):
1) L-Histidine <=> Urocanate. L-Histidine <=> Urocanate + Ammonia (R01168, EC 4.3.1.3). Catalysed by histidine ammonia-lyase: hutH (BAPNAU_3834).
2) Urocanate <=> 4-Imidazolone-5-propanoate. 4-Imidazolone-5-propanoate <=> Urocanate + H2O (R02914, EC 4.2.1.49). Catalysed by urocanate hydratase: hutU (BAPNAU_3835).
3) 4-Imidazolone-5-propanoate <=> N-Formimino-L-glutamate. 4-Imidazolone-5-propanoate + H2O <=> N-Formimino-L-glutamate (R02288, EC 3.5.2.7). Catalysed by imidazolonepropionase: hutI (BAPNAU_3836).
4) N-Formimino-L-glutamate <=> N-Formyl-L-glutamate. Reaction R02286. No gene is listed for this step.
5) N-Formyl-L-glutamate <=> L-Glutamate. Reaction R00525. No gene is listed for this step.
  Alternative to steps 4-5: N-Formimino-L-glutamate <=> L-Glutamate. N-Formimino-L-glutamate + H2O <=> L-Glutamate + Formamide (R02285, EC 3.5.3.8). Catalysed by formiminoglutamase: hutG (BAPNAU_3837).

Reaction sequence 40:
1) Sulfate <=> Adenylyl sulfate. ATP + Sulfate <=> Diphosphate + Adenylyl sulfate (R00529, EC 2.7.7.4). Catalysed by sulfate adenylyltransferase: sat (BAPNAU_2211).
2) Adenylyl sulfate <=> 3'-Phosphoadenylyl sulfate. ATP + Adenylyl sulfate <=> ADP + 3'-Phosphoadenylyl sulfate (R00509, EC 2.7.1.25). Catalysed by adenylylsulfate kinase: cysC (BAPNAU_2210).
3) 3'-Phosphoadenylyl sulfate <=> Sulfite. Thioredoxin + 3'-Phosphoadenylyl sulfate <=> Thioredoxin disulfide + Sulfite + Adenosine 3',5'-bisphosphate (R02021, EC 1.8.4.8). Catalysed by phosphoadenosine phosphosulfate reductase: cysH (BAPNAU_2213).
4) Sulfite <=> Hydrogen sulfide. Hydrogen sulfide + 3 NADP+ + 3 H2O <=> Sulfite + 3 NADPH + 3 H+ (R00858, EC 1.8.1.2). Catalysed by sulfite reductase (NADPH) flavoprotein alpha-component: cysJ (BAPNAU_3258); sulfite reductase (NADPH) hemoprotein beta-component: cysI (BAPNAU_3257).

Reaction sequence 41:
1) Choline <=> Betaine aldehyde. Choline + NAD+ <=> Betaine aldehyde + NADH + H+ (R08557, EC 1.1.1.1). Catalysed by choline dehydrogenase: gbsB (BAPNAU_2989). Alternatively: Choline + NADP+ <=> Betaine aldehyde + NADPH + H+ (R08558, EC 1.1.1.1). Catalysed by choline dehydrogenase: gbsB.
2) Betaine aldehyde <=> Betaine. Betaine aldehyde + NAD+ + H2O <=> Betaine + NADH + 2 H+ (R02565, EC 1.2.1.8). Catalysed by betaine-aldehyde dehydrogenase: gbsA (BAPNAU_2990). Alternatively: Betaine aldehyde + NADP+ + H2O <=> Betaine + NADPH + 2 H+ (R02566, EC 1.2.1.8). Catalysed by betaine-aldehyde dehydrogenase: gbsA.

Reaction sequence 42:
1) Glycine + Lipoylprotein <=> [Protein]-S8-aminomethyldihydrolipoyllysine + CO2 (R03425, EC 1.4.4.2). Catalysed by glycine cleavage system P protein (glycine dehydrogenase) subunit 1: yqhJ (BAPNAU_1294); glycine cleavage system P protein (glycine dehydrogenase) subunit 2: yqhK (BAPNAU_1295).
2) [Protein]-S8-aminomethyldihydrolipoyllysine + Tetrahydrofolate <=> Dihydrolipoylprotein + 5,10-Methylenetetrahydrofolate + Ammonia (R04125, EC 2.1.2.10). Catalysed by glycine cleavage system T protein (aminomethyltransferase): gcvT (BAPNAU_1293).
3) Dihydrolipoylprotein <=> Lipoylprotein. Dihydrolipoylprotein + NAD+ <=> Lipoylprotein + NADH + H+ (R03815, EC 1.8.1.4). Catalysed by dihydrolipoyl dehydrogenase: acoL, bfmbC, pdhD.
4) From the substrate of step 2: Glycine + Tetrahydrofolate <=> Ammonia + 5,10-Methylenetetrahydrofolate. Glycine + Tetrahydrofolate + NAD+ <=> 5,10-Methylenetetrahydrofolate + Ammonia + CO2 + NADH + H+ (R01221, EC 1.4.1.27). Catalysed by glycine cleavage system P protein (glycine dehydrogenase) subunit 1: yqhJ; glycine cleavage system P protein (glycine dehydrogenase) subunit 2: yqhK; dihydrolipoyl dehydrogenase: acoL, bfmbC, pdhD; glycine cleavage system T protein (aminomethyltransferase): gcvT; glycine cleavage system H protein: gcvH (BAPNAU_3170), gcvH2 (BAPNAU_3238).

Reaction sequence 43:
1) D-Galactose <=> alpha-D-Galactose (R10619, EC 5.1.3.3). Catalysed by aldose 1-epimerase: yoxA (BAPNAU_1895).
2) alpha-D-Galactose <=> alpha-D-Galactose 1-phosphate. ATP + alpha-D-Galactose <=> ADP + alpha-D-Galactose 1-phosphate (R01092, EC 2.7.1.6). Catalysed by galactokinase: galK1 (BAPNAU_2577), galK3 (BAPNAU_3740).
3) alpha-D-Galactose 1-phosphate + UDP-glucose <=> UDP-alpha-D-galactose + D-Glucose 1-phosphate. UDP-glucose + alpha-D-Galactose 1-phosphate <=> D-Glucose 1-phosphate + UDP-alpha-D-galactose (R00955, EC 2.7.7.12). Catalysed by UDPglucose--hexose-1-phosphate uridylyltransferase: galT1 (BAPNAU_2579), galT3 (BAPNAU_3739).
4) UDP-alpha-D-galactose <=> UDP-glucose. UDP-glucose <=> UDP-alpha-D-galactose (R00291, EC 5.1.3.2). Catalysed by UDP-glucose 4-epimerase: galE1 (BAPNAU_2578), galE3 (BAPNAU_3804).

Reaction sequence 44:
1) 3-Methyl-2-oxobutanoic acid + Acetyl-CoA <=> alpha-Isopropylmalate. alpha-Isopropylmalate + CoA <=> Acetyl-CoA + 3-Methyl-2-oxobutanoic acid + H2O (R01213, EC 2.3.3.13). Catalysed by 2-isopropylmalate synthase: leuA (BAPNAU_1024).
2) alpha-Isopropylmalate => (2R,3S)-3-Isopropylmalate. alpha-Isopropylmalate <=> 2-Isopropylmaleate + H2O (R03968, EC 4.2.1.33). Catalysed by 3-isopropylmalate/(R)-2-methylmalate dehydratase large subunit: leuC (BAPNAU_1026); 3-isopropylmalate/(R)-2-methylmalate dehydratase small subunit: leuD (BAPNAU_1027). Then: (2R,3S)-3-Isopropylmalate <=> 2-Isopropylmaleate + H2O (R04001, EC 4.2.1.33). Catalysed by 3-isopropylmalate/(R)-2-methylmalate dehydratase large subunit: leuC; 3-isopropylmalate/(R)-2-methylmalate dehydratase small subunit: leuD.
3) (2R,3S)-3-Isopropylmalate <=> 4-Methyl-2-oxopentanoate. (2R,3S)-3-Isopropylmalate + NAD+ <=> (2S)-2-Isopropyl-3-oxosuccinate + NADH + H+ (R04426, EC 1.1.1.85). Catalysed by 3-isopropylmalate dehydrogenase: leuB (BAPNAU_1025). Then: 4-Methyl-2-oxopentanoate + CO2 <=> (2S)-2-Isopropyl-3-oxosuccinate (R01652). Non-enzymatic.

Reaction sequence 45 (genes listed for only part of it):
1) Acetyl-CoA <=> Malonyl-CoA. ATP + Acetyl-CoA + HCO3- <=> ADP + Orthophosphate + Malonyl-CoA (R00742, EC 6.4.1.2). Catalysed by acetyl-CoA carboxylase, biotin carboxylase subunit: accC (BAPNAU_1315), yngH (BAPNAU_1907); acetyl-CoA carboxylase carboxyl transferase subunit alpha: accA (BAPNAU_0926); acetyl-CoA carboxylase carboxyl transferase subunit beta: accD (BAPNAU_0925); acetyl-CoA carboxylase biotin carboxyl carrier protein: accB (BAPNAU_1314), BAPNAU_1908.
2) Malonyl-CoA <=> Malonyl-[acyl-carrier protein]. Malonyl-CoA + Acyl-carrier protein <=> CoA + Malonyl-[acyl-carrier protein] (R01626, EC 2.3.1.39). Catalysed by [acyl-carrier-protein] S-malonyltransferase: bmyD (BAPNAU_1925), fabD (BAPNAU_2178).
3) From the substrate of step 1: Acetyl-CoA <=> Acetyl-[acyl-carrier protein]. Reaction R01624. No gene is listed for this step.
4) Acetyl-[acyl-carrier protein] + Malonyl-[acyl-carrier protein] <=> Acetoacetyl-[acp]. Reaction R04355 (fabF1, fabF3), as in step 1 of reaction sequence 1.
  Alternative to steps 3-4: Acetyl-CoA + Malonyl-[acyl-carrier protein] <=> Acetoacetyl-[acp]. Acetyl-CoA + Malonyl-[acyl-carrier protein] <=> Acetoacetyl-[acp] + CoA + CO2 (R10707, EC 2.3.1.180). Catalysed by 3-oxoacyl-[acyl-carrier-protein] synthase III: fabH (BAPNAU_2662), fabHB (BAPNAU_2758).

Reaction sequence 46:
1) D-Glucose 1-phosphate <=> dTDP-glucose. dTTP + D-Glucose 1-phosphate <=> Diphosphate + dTDP-glucose (R02328, EC 2.7.7.24). Catalysed by glucose-1-phosphate thymidylyltransferase: spsI (BAPNAU_3704).
2) dTDP-glucose <=> dTDP-4-oxo-6-deoxy-D-glucose. dTDP-glucose <=> dTDP-4-oxo-6-deoxy-D-glucose + H2O (R06513, EC 4.2.1.46). Catalysed by dTDP-glucose 4,6-dehydratase: spsJ (BAPNAU_3703).
3) dTDP-4-oxo-6-deoxy-D-glucose <=> dTDP-4-dehydro-beta-L-rhamnose (R06514, EC 5.1.3.13). Catalysed by dTDP-4-dehydrorhamnose 3,5-epimerase: spsL (BAPNAU_3701).
4) dTDP-4-dehydro-beta-L-rhamnose <=> dTDP-L-rhamnose. dTDP-L-rhamnose + NADP+ <=> dTDP-4-dehydro-beta-L-rhamnose + NADPH + H+ (R02777, EC 1.1.1.133). Catalysed by dTDP-4-dehydrorhamnose reductase: spsK (BAPNAU_3702).

Reaction sequence 47:
1) L-Ornithine <=> L-Glutamate 5-semialdehyde. L-Ornithine + 2-Oxoglutarate <=> L-Glutamate 5-semialdehyde + L-Glutamate (R00667, EC 2.6.1.13). Catalysed by ornithine--oxo-acid transaminase: rocD (BAPNAU_3911).
2) L-Glutamate 5-semialdehyde <=> (S)-1-Pyrroline-5-carboxylate. L-Glutamate 5-semialdehyde <=> (S)-1-Pyrroline-5-carboxylate + H2O (R03314). Non-enzymatic.
3) (S)-1-Pyrroline-5-carboxylate <=> L-Proline. L-Proline + NAD+ <=> (S)-1-Pyrroline-5-carboxylate + NADH + H+ (R01248, EC 1.5.1.2). Catalysed by pyrroline-5-carboxylate reductase: proI (BAPNAU_1393), proH (BAPNAU_1879). Alternatively: L-Proline + NADP+ <=> (S)-1-Pyrroline-5-carboxylate + NADPH + H+ (R01251, EC 1.5.1.2). Catalysed by pyrroline-5-carboxylate reductase: proI, proH.
4) L-Proline <=> (S)-1-Pyrroline-5-carboxylate. L-Proline + Quinone <=> (S)-1-Pyrroline-5-carboxylate + Hydroquinone (R01253, EC 1.5.5.2). Catalysed by proline dehydrogenase: ycgM (BAPNAU_0287), fadM (BAPNAU_3176).

The pathway described above: Metabolic pathways - Bacillus velezensis NAU-B3
KEGG pathway bamb01100
